Heme synthesis in Staphylococcus aureus M0571
Subsystem of AGORA2 Staphylococcus aureus M0571, a genome-scale metabolic model of Staphylococcus aureus M0571, version 2.01. It holds 10 reactions and 10 genes.

1. glutamate-1-semialdehyde aminotransferase (G1SAT), EC 5.4.3.8
   L-Glutamate 1-semialdehyde <-> 5-Amino-4-oxopentanoate  (cytosol)
   Genes: UIK_RS04140 or UIK_RS05275

2. Porphobilinogen Synthase (PPBNGS), EC 4.2.1.24
   2 5-Amino-4-oxopentanoate -> 2 Water + proton + Porphobilinogen  (cytosol)
   Genes: UIK_RS04145

3. Hydroxymethylbilane Synthase (HMBS), EC 2.5.1.61, 4.3.1.8
   Water + 4 Porphobilinogen -> Hydroxymethylbilane + 4 Ammonium  (cytosol)
   Genes: UIK_RS04155

4. Uroporphyrinogen-Iii Synthase (UPP3S), EC 4.2.1.75
   Hydroxymethylbilane -> Water + Uroporphyrinogen III  (cytosol)
   Genes: UIK_RS04150

5. Uroporphyrinogen Decarboxylase (Uroporphyrinogen Iii) (UPPDC1), EC 4.1.1.37
   4 proton + Uroporphyrinogen III -> 4 Carbon dioxide + Coproporphyrinogen III  (cytosol)
   Genes: UIK_RS04975

6. Coproporphyrinogen Oxidase (O2 Required) (CPPPGO), EC 1.3.3.3
   Coproporphyrinogen III + 2 proton + O2 -> 2 Carbon dioxide + 2 Water + Protoporphyrinogen IX  (cytosol)
   Genes: UIK_RS17515

7. protoporphyrin hydrolase (PPPH), EC 1.3.3.4
   3 O2 + 2 Protoporphyrinogen IX -> 6 Water + 2 Protoporphyrin  (cytosol)
   Genes: UIK_RS04965

8. Ferrochelatase, Cytosol (FCLTc)
   Fe2+ + Protoporphyrin -> 2 proton + Protoheme  (cytosol)
   Genes: UIK_RS04970

9. Heme O synthase (HEMEOS), EC 2.5.1.-
   Farnesyl diphosphate + Water + Protoheme -> Heme O + Diphosphate  (cytosol)
   Genes: UIK_RS14625

10. uroporphyrinogen decarboxylase (uroporphyrinogen I) (UPPDC2b), EC 4.1.1.37
   UroporphyrinogenI + 4 proton -> 4 Carbon dioxide + Coproporphyrinogen I  (cytosol)
   Genes: UIK_RS04975